467094.0 (lanl/friendlyNets): Terpenoid backbone biosynthesis
Organism: Ilumatobacter coccineus
13 reactions and 7 genes.
The model file names no subsystems; reactions are grouped by the subsystem or pathway that their identifiers have in BiGG, VMH, KEGG or MetaCyc, so a group may be only a fragment of its pathway.

- 2-C-methyl-D-erythritol4-phosphate + NADP <=> 1-deoxy-D-xylulose5-phosphate + NADPH + H+ in the cytosol. 1-Deoxy-D-xylulose-5-phosphate isomeroreductase (EC 1.1.1.267), encoded by PIE31396.1.
- CTP + 2-C-methyl-D-erythritol4-phosphate => PPi + 4--cytidine5-diphospho-2-C-methyl-D-erythritol in the cytosol. CTP: 2-C-Methyl-D-erythritol 4-phosphate cytidylyltransferase (EC 2.7.7.60), encoded by PIE32123.1.
- 4--cytidine5-diphospho-2-C-methyl-D-erythritol + ATP => ADP + H+ + 2-phospho-4--cytidine5-diphospho-2-C-methyl-D-erythritol in the cytosol. ATP:4-(Cytidine 5'-diphospho)-2-C-methyl-D-erythritol 2-phosphotransferase (EC 2.7.1.148), encoded by PIE33419.1.
- 2-phospho-4--cytidine5-diphospho-2-C-methyl-D-erythritol <=> 2-C-methyl-D-erythritol2-4-cyclodiphosphate + CMP in the cytosol. 2-Phospho-4-(cytidine 5'-diphospho)-2-C-methyl-D-erythritol CMP-lyase (cyclizing) (EC 4.6.1.12), encoded by PIE32122.1.
- 2 H+ + 2-C-methyl-D-erythritol2-4-cyclodiphosphate + 2 Reducedferredoxin => H2O + 1-Hydroxy-2-methyl-2-butenyl 4-diphosphate + 2 Oxidizedferredoxin in the cytosol. (E)-4-hydroxy-3-methylbut-2-en-1-yl-diphosphate:oxidized ferredoxinoxidoreductase (hydrating) (EC 1.17.7.1), no gene assigned.
- 1-Hydroxy-2-methyl-2-butenyl 4-diphosphate + NADH + H+ => DMAPP + H2O + NAD in the cytosol. 1-hydroxy-2-methyl-2-(E)-butenyl 4-diphosphate reductase (dmpp) (EC 1.17.1.2), encoded by PIE31561.1.
- Isopentenyldiphosphate + DMAPP => PPi + H+ + Geranyldiphosphate in the cytosol. Dimethylallyl-diphosphate:isopentenyl-diphosphate (EC 2.5.1.1), no gene assigned.
- Geranyldiphosphate + 7 Isopentenyldiphosphate => 7 PPi + 7 H+ + Solanesyl diphosphate in the cytosol. geranyl-diphosphate:isopentenyl-diphosphate transtransferase (adding 7 isopentenyl units) (EC 2.5.1.84), encoded by PIE33153.1.
- Isopentenyldiphosphate + Geranyldiphosphate => PPi + H+ + Farnesyldiphosphate in the cytosol. Geranyl-diphosphate:isopentenyl-diphosphate geranyltrans-transferase (EC 2.5.1.10), no gene assigned.
- Isopentenyldiphosphate + Farnesyldiphosphate => Geranylgeranyl diphosphate + PPi + H+ in the cytosol. trans,trans-Farnesyl-diphosphate:isopentenyl-diphosphate farnesyltranstransferase (EC 2.5.1.29), encoded by PIE32308.1.
- 2 Isopentenyldiphosphate + Geranylgeranyl diphosphate => 2 PPi + 2 H+ + all-trans-Hexaprenyl diphosphate in the cytosol. geranylgeranyl-diphosphate:isopentenyl-diphosphate transferase (adding 2 isopentenyl units) (EC 2.5.1.82), no gene assigned.
- NADPH + H+ + 1-Hydroxy-2-methyl-2-butenyl 4-diphosphate => H2O + NADP + Isopentenyldiphosphate in the cytosol. isopentenyl-diphosphate:NAD(P)+ oxidoreductase (EC 1.17.1.2), encoded by PIE31561.1.
- 7 Isopentenyldiphosphate + trans,trans,cis-Geranylgeranyl diphosphate => 7 PPi + 7 H+ + Bactoprenyl diphosphate in the cytosol. (2E,6E)-farnesyl-diphosphate:isopentenyl-diphosphate cistransferase (adding 8 isopentenyl units) (EC 2.5.1.31), no gene assigned.

Genes: PIE32308.1, PIE31396.1, PIE32122.1, PIE33419.1, PIE31561.1, PIE32123.1, PIE33153.1